One subsystem of bin21_SPAdes_re-assembly_contigs.fa_assembly.RAST.mdl (vicru93/Community-scale-metabolic-modelling-in-AD), a genome-scale metabolic model of an organism or community that the file does not name: 12 reactions and 16 genes.
The model file names no subsystems; reactions are grouped by the subsystem or pathway that their identifiers have in BiGG, VMH, KEGG or MetaCyc, so a group may be only a fragment of its pathway.

reaction | equation | compartment | EC | gene rule | PMID
Deamido-NAD+:L-glutamine amido-ligase (AMP-forming) | H2O + ATP + L-Glutamine + Deamido-NAD => NAD + PPi + AMP + L-Glutamate + 2 H+ | cytosol | 6.3.5.1 | bin21_SPAdes_re-assembly_contigs.fa_assembly.RAST.CDS.362 | -
Nicotinamide ribonucleotide phosphohydrolase | H2O + Nicotinamide ribonucleotide => Phosphate + N-Ribosylnicotinamide | cytosol | 3.1.3.5 | (bin21_SPAdes_re-assembly_contigs.fa_assembly.RAST.CDS.2 and bin21_SPAdes_re-assembly_contigs.fa_assembly.RAST.CDS.22 and bin21_SPAdes_re-assembly_contigs.fa_assembly.RAST.CDS.2_mRNA and bin21_SPAdes_re-assembly_contigs.fa_assembly.RAST.CDS.22_mRNA) or (bin21_SPAdes_re-assembly_contigs.fa_assembly.RAST.CDS.1248_mRNA and bin21_SPAdes_re-assembly_contigs.fa_assembly.RAST.CDS.912 and bin21_SPAdes_re-assembly_contigs.fa_assembly.RAST.CDS.1248 and bin21_SPAdes_re-assembly_contigs.fa_assembly.RAST.CDS.912_mRNA) | -
N-Ribosylnicotinamide:orthophosphate ribosyltransferase | Phosphate + N-Ribosylnicotinamide <=> H+ + Nicotinamide + Ribose 1-phosphate | cytosol | 2.4.2.1 | (bin21_SPAdes_re-assembly_contigs.fa_assembly.RAST.CDS.573_mRNA and bin21_SPAdes_re-assembly_contigs.fa_assembly.RAST.CDS.573) or (bin21_SPAdes_re-assembly_contigs.fa_assembly.RAST.CDS.932 and bin21_SPAdes_re-assembly_contigs.fa_assembly.RAST.CDS.932_mRNA) | -
Nicotinate D-ribonucleoside:orthophosphate ribosyltransferase | Phosphate + Nicotinate D-ribonucleoside <=> H+ + Niacin + Ribose 1-phosphate | cytosol | 2.4.2.1 | bin21_SPAdes_re-assembly_contigs.fa_assembly.RAST.CDS.573_mRNA and bin21_SPAdes_re-assembly_contigs.fa_assembly.RAST.CDS.573 | -
Nicotinate D-ribonucleotide:diphosphate phosphoribosyltransferase | PRPP + Niacin => PPi + Nicotinate ribonucleotide | cytosol | 2.4.2.11 | - | -
Nicotinate D-ribonucleotide phosphohydrolase | H2O + Nicotinate ribonucleotide => Phosphate + Nicotinate D-ribonucleoside | cytosol | 3.1.3.5 | (bin21_SPAdes_re-assembly_contigs.fa_assembly.RAST.CDS.2 and bin21_SPAdes_re-assembly_contigs.fa_assembly.RAST.CDS.22 and bin21_SPAdes_re-assembly_contigs.fa_assembly.RAST.CDS.2_mRNA and bin21_SPAdes_re-assembly_contigs.fa_assembly.RAST.CDS.22_mRNA) or (bin21_SPAdes_re-assembly_contigs.fa_assembly.RAST.CDS.1248_mRNA and bin21_SPAdes_re-assembly_contigs.fa_assembly.RAST.CDS.912 and bin21_SPAdes_re-assembly_contigs.fa_assembly.RAST.CDS.1248 and bin21_SPAdes_re-assembly_contigs.fa_assembly.RAST.CDS.912_mRNA) | -
Nicotinamide-D-ribonucleotide amidohydrolase | H2O + Nicotinamide ribonucleotide <=> NH3 + Nicotinate ribonucleotide | cytosol | 3.5.1.42 | bin21_SPAdes_re-assembly_contigs.fa_assembly.RAST.CDS.363 | -
ATP:NAD+ 2'-phosphotransferase | ATP + NAD <=> NADP + ADP + H+ | cytosol | 2.7.1.23 | bin21_SPAdes_re-assembly_contigs.fa_assembly.RAST.CDS.355_mRNA and bin21_SPAdes_re-assembly_contigs.fa_assembly.RAST.CDS.355 | -
deamido-NAD+:ammonia ligase (AMP-forming) | ATP + NH3 + Deamido-NAD => NAD + PPi + AMP + 2 H+ | cytosol | 6.3.1.5, 6.3.5.1 | bin21_SPAdes_re-assembly_contigs.fa_assembly.RAST.CDS.362 | -
glycerone phosphate:iminosuccinate alkyltransferase (cyclizing) | Iminoaspartate + Glycerone-phosphate => 2 H2O + Phosphate + Quinolinate | cytosol | 2.5.1.72 | - | -
Nicotinate-nucleotide:pyrophosphate phosphoribosyltransferase (carboxylating) | H+ + PRPP + Quinolinate => CO2 + PPi + Nicotinate ribonucleotide | cytosol | 2.4.2.19 | - | -
ATP:nicotinamide-nucleotide adenylyltransferase | ATP + Nicotinamide ribonucleotide => NAD + PPi | cytosol | 2.7.7.18, 2.7.7.1 | - | -

Genes: bin21_SPAdes_re-assembly_contigs.fa_assembly.RAST.CDS.2, bin21_SPAdes_re-assembly_contigs.fa_assembly.RAST.CDS.22, bin21_SPAdes_re-assembly_contigs.fa_assembly.RAST.CDS.2_mRNA, bin21_SPAdes_re-assembly_contigs.fa_assembly.RAST.CDS.22_mRNA, bin21_SPAdes_re-assembly_contigs.fa_assembly.RAST.CDS.1248_mRNA, bin21_SPAdes_re-assembly_contigs.fa_assembly.RAST.CDS.912, bin21_SPAdes_re-assembly_contigs.fa_assembly.RAST.CDS.1248, bin21_SPAdes_re-assembly_contigs.fa_assembly.RAST.CDS.912_mRNA, bin21_SPAdes_re-assembly_contigs.fa_assembly.RAST.CDS.362, bin21_SPAdes_re-assembly_contigs.fa_assembly.RAST.CDS.363, bin21_SPAdes_re-assembly_contigs.fa_assembly.RAST.CDS.573_mRNA, bin21_SPAdes_re-assembly_contigs.fa_assembly.RAST.CDS.573, bin21_SPAdes_re-assembly_contigs.fa_assembly.RAST.CDS.932, bin21_SPAdes_re-assembly_contigs.fa_assembly.RAST.CDS.932_mRNA, bin21_SPAdes_re-assembly_contigs.fa_assembly.RAST.CDS.355_mRNA, bin21_SPAdes_re-assembly_contigs.fa_assembly.RAST.CDS.355

Subsystem: Nicotinate and nicotinamide metabolism